One subsystem of Negativibacillus_faecipullorum_corn_gapFilled_adapted (ParkinsonLab/Chicken_microbiome), a genome-scale metabolic model of an organism or community that the file does not name: 15 reactions and 2 genes.

1. ATP:2'-deoxy-5-hydroxymethylcytidine-5'-diphosphate phosphotransferase, EC 2.7.4.6
   ATP + 2'-Deoxy-5-hydroxymethylcytidine-5'-diphosphate <-> ADP + 2'-Deoxy-5-hydroxymethylcytidine-5'-triphosphate  (cytosol)
   Genes: k141_1648_5074_4448

2. ATP:UDP phosphotransferase, EC 2.7.4.6
   ATP + UDP <-> ADP + UTP  (cytosol)
   Genes: k141_1648_5074_4448

3. ATP:GDP phosphotransferase, EC 2.7.4.6
   ATP + GDP <-> ADP + GTP  (cytosol)
   Genes: k141_1648_5074_4448

4. ATP:nucleoside-diphosphate phosphotransferase, EC 2.7.4.6
   ATP + NDP <-> ADP + NTP  (cytosol)
   Genes: k141_1648_5074_4448

5. ATP:CDP phosphotransferase, EC 2.7.4.6
   ATP + CDP <-> ADP + CTP  (cytosol)
   Genes: k141_1648_5074_4448

6. ATP:IDP phosphotransferase, EC 2.7.4.6
   ATP + IDP <-> ADP + ITP  (cytosol)
   Genes: k141_1648_5074_4448

7. ATP:dADP phosphotransferase, EC 2.7.4.6
   ATP + dADP <-> ADP + dATP  (cytosol)
   Genes: k141_1648_5074_4448

8. Xanthosine-5'-phosphate:ammonia ligase (AMP-forming), EC 6.3.5.2, 6.3.4.1
   NH3 + ATP + XMP -> PPi + 3 H+ + AMP + GMP  (cytosol)
   Genes: k141_708_1412_192

9. Xanthosine-5'-phosphate:L-glutamine amido-ligase (AMP-forming), EC 6.3.5.2, 6.3.4.1
   H2O + ATP + L-Glutamine + XMP -> PPi + 3 H+ + AMP + L-Glutamate + GMP  (cytosol)
   Genes: k141_708_1412_192

10. ATP:dGDP phosphotransferase, EC 2.7.4.6
   ATP + dGDP <-> ADP + dGTP  (cytosol)
   Genes: k141_1648_5074_4448

11. ATP:dTDP phosphotransferase, EC 2.7.4.6
   ATP + dTDP <-> ADP + TTP  (cytosol)
   Genes: k141_1648_5074_4448

12. ATP:dCDP phosphotransferase, EC 2.7.4.6
   ATP + dCDP <-> ADP + dCTP  (cytosol)
   Genes: k141_1648_5074_4448

13. ATP:dUDP phosphotransferase, EC 2.7.4.6
   ATP + dUDP <-> ADP + dUTP  (cytosol)
   Genes: k141_1648_5074_4448

14. ATP:dIDP phosphotransferase, EC 2.7.4.6
   ATP + dIDP <-> ADP + dITP  (cytosol)
   Genes: k141_1648_5074_4448

15. 6-thioxanthine 5'-monophosphate:L-glutamine amido-ligase (AMP-forming), EC 6.3.5.2, 6.3.4.1
   H2O + ATP + L-Glutamine + 6-Thioxanthine 5'-monophosphate -> PPi + 3 H+ + AMP + L-Glutamate + 6-Thioguanosine monophosphate  (cytosol)
   Genes: k141_708_1412_192

Subsystem: guanosine ribonucleotides de novo biosynthesis